iCR744 (SophiaSantos/DesignOptimizationMicrobialCommunities): Cysteine Metabolism
Organism: an organism or community that the file does not name
5 reactions.
The model file names no subsystems; reactions are grouped by the subsystem or pathway that their identifiers have in BiGG, VMH, KEGG or MetaCyc, so a group may be only a fragment of its pathway.

- trdrd + paps -> 2 h + trdox + pap + so3 in the cytosol. Phosphoadenylyl-sulfate reductase (thioredoxin) (EC 1.8.4.8), no gene assigned.
- 3 nadp + h2s + 3 h2o <-> 4 h + 3 nadph + so3 in the cytosol. Sulfite reductase (NADPH2) (EC 1.8.1.2), no gene assigned.
- atp + h2o + gtp + so4 -> aps + ppi + gdp + pi in the cytosol. Sulfate adenyltransferase (EC 2.7.7.4), no gene assigned.
- ser-L + accoa <-> coa + acser in the cytosol. Serine O-acetyltransferase (EC 2.3.1.30), no gene assigned.
- h2s + acser -> cys-L + ac in the cytosol. Cysteine synthase (EC 2.5.1.47, 2.5.1.65), no gene assigned.